beta-Alanine metabolism in an organism or community that the file does not name
Subsystem of GFM_TBhypometabat9906_SEED_model (celawson87/reverseEcology), a genome-scale metabolic model of an organism or community that the file does not name. It holds 3 reactions and 3 genes.
The model file names no subsystems; reactions are grouped by the subsystem or pathway that their identifiers have in BiGG, VMH, KEGG or MetaCyc, so a group may be only a fragment of its pathway.

reaction | equation | compartment | EC | gene rule | PMID
rxn00656_c0: L-Alanine:3-oxopropanoate aminotransferase | 3-Oxopropanoate + L-Alanine ⇌ beta-Alanine + Pyruvate | cytosol_0 | 2.6.1.18 | kb|g.234916.CDS.331 | -
rxn01791_c0: (R)-Pantoate:beta-alanine ligase (AMP-forming) | beta-Alanine + ATP + Pantoate → AMP + PAN + PPi | cytosol_0 | 6.3.2.1 | kb|g.234916.CDS.714 | -
rxn00501_c0: 3-Oxopropanoate:NAD+ oxidoreductase (decarboxylating, | NAD + CoA + 3-Oxopropanoate ⇌ CO2 + NADH + Acetyl-CoA | cytosol_0 | 1.2.1.18 | kb|g.234916.CDS.42 | -

Genes: kb|g.234916.CDS.331, kb|g.234916.CDS.714, kb|g.234916.CDS.42